Starch and sucrose metabolism in Pseudomonas putida BIRD 1
Subsystem of AGORA2 Pseudomonas putida BIRD 1, a genome-scale metabolic model of Pseudomonas putida BIRD 1, version 2.01. It holds 9 reactions and 7 genes.
Reactions are grouped by the subsystem they have in other AGORA2 strains.

reaction | equation | compartment | EC | gene rule | PMID
1,4-beta-D-Glucan glucohydrolase, reversible | cellobiose + H2O <-> 2 beta D-glucose | cytoplasm | 3.2.1.21 | PPUBIRD1_RS21025 | -
glycogen synthase (ADPGlc) | ADP alpha-D-glucoside(2-) -> ADP + Glycogen + H+ | cytoplasm | 2.4.1.21 | PPUBIRD1_RS08920 | -
glycogen phosphorylase | Glycogen + phosphate -> D-Glucose 1-phosphate | cytoplasm | - | PPUBIRD1_RS24400 | -
Glucose-1-phosphate cytidylyltransferase (EC 2.7.7.33) | CTP + D-Glucose 1-phosphate + H+ <-> CDPglucose + Diphosphate | cytoplasm | 2.7.7.33 | PPUBIRD1_RS07435 | -
maltose trehalose isomerase | Trehalose <-> Maltose | cytoplasm | 5.4.99.16 | PPUBIRD1_RS08875 or PPUBIRD1_RS14325 | -
Amylomaltase (maltotriose) | Maltose + maltotriose -> D-glucose + Maltotetraose | cytoplasm | 2.4.1.25 | PPUBIRD1_RS08910 | -
Amylomaltase (maltotetraose) | Maltose + Maltotetraose -> D-glucose + maltopentaose | cytoplasm | 2.4.1.25 | PPUBIRD1_RS08910 | -
Amylomaltase (maltopentaose) | Maltose + maltopentaose -> D-glucose + Maltohexaose | cytoplasm | 2.4.1.25 | PPUBIRD1_RS08910 | -
Amylomaltase (maltohexaose) | Maltose + Maltohexaose -> D-glucose + maltoheptaose | cytoplasm | 2.4.1.25 | PPUBIRD1_RS08910 | -

Genes: PPUBIRD1_RS08910, PPUBIRD1_RS21025, PPUBIRD1_RS07435, PPUBIRD1_RS24400, PPUBIRD1_RS08920, PPUBIRD1_RS08875, PPUBIRD1_RS14325